# RNA polymerase - Burkholderia multivorans DDS 15A-1
KEGG pathway bmk03020
Organism: Burkholderia multivorans DDS 15A-1 (Prokaryotes > Bacteria > Betaproteobacteria > Burkholderia)
Projected from a reference pathway through KEGG orthologs, so not all of it need apply to this organism.
Class: Genetic Information Processing > Transcription

Genes
- rpoB (DM80_1337): DNA-directed RNA polymerase, beta subunit [K03043; EC 2.7.7.6]
- rpoC (DM80_1336): DNA-directed RNA polymerase, beta' subunit [K03046; EC 2.7.7.6]
- rpoA (DM80_1303): DNA-directed RNA polymerase, alpha subunit [K03040; EC 2.7.7.6]
- rpoZ (DM80_699): DNA-directed RNA polymerase, omega subunit [K03060; EC 2.7.7.6]
